A KEGG organism pathway
Organism: Halomonas sp. BDJS001 (Prokaryotes > Bacteria > other Gammaproteobacteria > Halomonas)
Projected from a reference pathway through KEGG orthologs, so not all of it need apply to this organism.

Reaction sequence 1:
(1) GDP-mannose => GDP-4-dehydro-6-deoxy-D-mannose. GDP-mannose <=> GDP-4-dehydro-6-deoxy-D-mannose + H2O (R00888, EC 4.2.1.47). Catalysed by GDPmannose 4,6-dehydratase: gmd (OM794_06650).
(2) GDP-4-dehydro-6-deoxy-D-mannose => GDP-6-deoxy-D-talose. GDP-6-deoxy-D-talose + NAD+ <=> GDP-4-dehydro-6-deoxy-D-mannose + NADH + H+ (R03396, EC 1.1.1.135). Catalysed by GDP-6-deoxy-D-talose 4-dehydrogenase: OM794_06655. Alternatively: GDP-6-deoxy-D-talose + NADP+ <=> GDP-4-dehydro-6-deoxy-D-mannose + NADPH + H+ (R03398, EC 1.1.1.135). Catalysed by GDP-6-deoxy-D-talose 4-dehydrogenase: OM794_06655.

Reaction sequence 2 (genes listed for only part of it):
(1) D-Mannose => D-Mannose 6-phosphate. Reaction R01326. No gene is listed for this step.
(2) D-Mannose 6-phosphate <=> D-Mannose 1-phosphate (R01818, EC 5.4.2.8). Catalysed by phosphomannomutase: OM794_06565; phosphomannomutase / phosphoglucomutase: OM794_02585.
(3) D-Mannose 1-phosphate => GDP-mannose. GTP + D-Mannose 1-phosphate <=> Diphosphate + GDP-mannose (R00885, EC 2.7.7.13). Catalysed by mannose-1-phosphate guanylyltransferase: OM794_05695, OM794_06605.

Further reactions:
D-Fructose => D-Fructose 6-phosphate. ATP + D-Fructose <=> ADP + D-Fructose 6-phosphate (R00760, EC 2.7.1.4). Catalysed by fructokinase: OM794_13080.
D-Fructose 6-phosphate => D-Fructose 1,6-bisphosphate. ATP + D-Fructose 6-phosphate <=> ADP + D-Fructose 1,6-bisphosphate (R00756, EC 2.7.1.11). Catalysed by ATP-dependent phosphofructokinase / diphosphate-dependent phosphofructokinase: OM794_09665.
D-Fructose 6-phosphate <=> D-Fructose 1,6-bisphosphate. Diphosphate + D-Fructose 6-phosphate <=> Orthophosphate + D-Fructose 1,6-bisphosphate (R00764, EC 2.7.1.90). Catalysed by ATP-dependent phosphofructokinase / diphosphate-dependent phosphofructokinase: OM794_09665.
D-Fructose 1,6-bisphosphate <=> D-Glyceraldehyde 3-phosphate. D-Fructose 1,6-bisphosphate <=> Glycerone phosphate + D-Glyceraldehyde 3-phosphate (R01068, EC 4.1.2.13). Catalysed by fructose-bisphosphate aldolase, class II: fba (OM794_02115); fructose-bisphosphate aldolase, class I: OM794_19135.
D-Glyceraldehyde 3-phosphate <=> Glycerone phosphate (R01015, EC 5.3.1.1). Catalysed by triosephosphate isomerase (TIM): tpiA (OM794_01900).
D-Fructose 1-phosphate <=> Glycerone phosphate + D-Glyceraldehyde (R02568, EC 4.1.2.13). Catalysed by fructose-bisphosphate aldolase, class II: fba; fructose-bisphosphate aldolase, class I: OM794_19135.
D-Fructose 1-phosphate => D-Fructose 1,6-bisphosphate. ATP + D-Fructose 1-phosphate <=> ADP + D-Fructose 1,6-bisphosphate (R13203, EC 2.7.1.56). Catalysed by 1-phosphofructokinase: pfkB (OM794_13255).
D-Fructose => D-Fructose 1-phosphate. Protein N(pi)-phospho-L-histidine + D-Fructose <=> Protein histidine + D-Fructose 1-phosphate (R03232, EC 2.7.1.202). Catalysed by fructose PTS system EIIBC or EIIC component: OM794_13260.
2-(alpha-D-Mannosyl)-3-phosphoglycerate => 2-O-(alpha-D-Mannosyl)-D-glycerate. 2-(alpha-D-Mannosyl)-3-phosphoglycerate + H2O <=> 2-O-(alpha-D-Mannosyl)-D-glycerate + Orthophosphate (R05790, EC 3.1.3.70). Catalysed by mannosyl-3-phosphoglycerate phosphatase: OM794_06730.
2-Dehydro-3-deoxy-L-rhamnonate => 2,4-Diketo-3-deoxy-L-fuconate. 2-Dehydro-3-deoxy-L-rhamnonate + NAD+ <=> 2,4-Diketo-3-deoxy-L-fuconate + NADH + H+ (R11339, EC 1.1.1.401). Catalysed by 2-dehydro-3-deoxy-L-rhamnonate dehydrogenase (NAD+): OM794_22495.
D-Allose 6-phosphate <=> D-Allulose 6-phosphate (R09030, EC 5.3.1.6). Catalysed by ribose 5-phosphate isomerase B: OM794_15595.
L-Fuconate => 2-Dehydro-3-deoxy-L-fuconate. L-Fuconate <=> 2-Dehydro-3-deoxy-L-fuconate + H2O (R03688, EC 4.2.1.68). Catalysed by L-fuconate dehydratase: OM794_18545.
2-Dehydro-3-deoxy-L-fuconate => 2,4-Diketo-3-deoxy-L-fuconate. 2-Dehydro-3-deoxy-L-fuconate + NAD+ <=> 2,4-Diketo-3-deoxy-L-fuconate + NADH + H+ (R10690, EC 1.1.1.434). Catalysed by 2-dehydro-3-deoxy-L-fuconate 4-dehydrogenase: OM794_18485.

The pathway described above: Fructose and mannose metabolism - Halomonas sp. BDJS001
KEGG pathway habd00051
Class: Metabolism > Carbohydrate metabolism

Modules complete in this genome:
GDP-6-deoxy-Tal biosynthesis, GDP-Man => GDP-6-deoxy-Tal (M01019)
